One subsystem of AGORA2 Helicobacter pylori Hp P 1, a genome-scale metabolic model of Helicobacter pylori Hp P 1, version 2.01: 24 reactions and 32 genes.
Reactions are grouped by the subsystem they have in other AGORA2 strains.

reaction | equation | compartment | EC | gene rule | PMID
1-Pyrroline-4-hydroxy-2-carboxylate aminohydrolase (decyclizing) | 1-Pyrroline-4-hydroxy-2-carboxylate + H2O + H+ ⇌ 2,5-Dioxopentanoate + Ammonium | cytoplasm | 3.5.4.22 | AYS54_RS00055 | -
5-deoxyadenosine nuclosidase | 5-Deoxyadenosine + H2O → 5-deoxyribose + Adenine | cytoplasm | - | - | -
N-acetylornithine carbamoyltransferase | N(2)-acetyl-L-ornithine + Carbamoyl phosphate → N-Acetyl-L-citrulline + phosphate | cytoplasm | 2.1.3.9 | AYS54_RS02860 or WP_001177249.1 | -
Adenosylmethionine Decarboxylase | S-Adenosyl-L-methionine + H+ → S-Adenosylmethioninamine + CO2 | cytoplasm | 4.1.1.50 | - | -
amidase | 4-Guanidinobutanamide + H2O → 4-Guanidinobutanoate + Ammonium | cytoplasm | 3.5.1.4 | AYS54_RS02545 | -
L-Arginine:glycine amidinotransferase | 4-Aminobutanoate + L-arginine ⇌ 4-Guanidinobutanoate + Ornithine | cytoplasm | - | AYS54_RS00110 or WP_001155103.1 | -
ornithine transaminase | 2-Oxoglutarate + Ornithine → L-Glutamate 5-semialdehyde + L-glutamate | cytoplasm | 2.6.1.13 | - | -
amidase | H2O + 2-Phenylacetamide → Ammonium + phenylacetate | cytoplasm | 3.5.1.4 | AYS54_RS02545 | -
amidase | Acetamide + H2O → Acetate + Ammonium | cytoplasm | 3.5.1.4 | AYS54_RS02545 | -
amidase | Acrylamide + H2O → acrylate + Ammonium | cytoplasm | 3.5.1.4 | AYS54_RS02545 | -
arginine decarboxylase | L-arginine + H+ → agmatinium(2+) + CO2 | cytoplasm | 4.1.1.19 | AYS54_RS06080 or WP_001158541.1 | -
Agmantine deiminase | agmatinium(2+) + H2O → N-Carbamoylputrescine + Ammonium | cytoplasm | 3.5.3.12 | AYS54_RS01205 or WP_000827177.1 | -
Creatinine iminohydrolase | creatinine + H2O + H+ ⇌ N-Methylhydantoin + Ammonium | cytoplasm | - | AYS54_RS04965 or WP_000825012.1 or AYS54_RS04975 | -
L-Erythro-4-Hydroxyglutamate:2-Oxoglutarate Aminotransferase | 2-Oxoglutarate + erythro-4-hydroxy-L-glutamate(1-) → 4-hydroxy-2-oxoglutarate(2-) + L-glutamate | cytoplasm | 2.6.1.1 | AYS54_RS04325 or WP_001147082.1 | -
2-dehydro-3-deoxy-phosphogluconate aldolase | 4-hydroxy-2-oxoglutarate(2-) ⇌ glyoxylate + Pyruvate | cytoplasm | 4.1.2.14 | (AYS54_RS06430 and AYS54_RS06430) or AYS54_RS06430 | -
gamma-glutamyl-gamma aminobutyric acid dehydrogenase | gamma-glutamyl-gamma-butyraldehyde + H2O + NADP+ ⇌ gamma-glutamyl-gamma aminobutyric acid + 2 H+ + NADPH | cytoplasm | 1.2.1.- | WP_000860892.1 or AYS54_RS06905 | -
Gamma-glutamyl-gamma aminobutyric acid dehydrogenase, NAD | gamma-glutamyl-gamma-butyraldehyde + H2O + NAD+ ⇌ gamma-glutamyl-gamma aminobutyric acid + 2 H+ + NADH | cytoplasm | 1.2.1.- | WP_000860892.1 or AYS54_RS06905 | -
Glutathionylspermidine synthetase | ATP + Reduced glutathione + Spermidine → ADP + Glutathionylspermidine + H+ + phosphate | cytoplasm | 6.3.1.8 | WP_001197140.1 | -
methylthioadenosine nucleosidase | 5-Methylthioadenosine + H2O → 5-Methylthio-D-ribose + Adenine | cytoplasm | 3.2.2.16 | - | -
L-ProlineNADP+ 5-oxidoreductase | NADP+ + L-proline ⇌ 1-Pyrroline-5-carboxylate + 2 H+ + NADPH | cytoplasm | 1.5.1.2 | AYS54_RS06750 or WP_000404486.1 | -
L-ProlineNAD+ 5-Oxidoreductase | NAD+ + L-proline → 1-Pyrroline-5-carboxylate + 2 H+ + NADH | cytoplasm | 1.5.1.2, 1.5.99.8 | WP_000404486.1 or AYS54_RS06750 | -
Proline Dehydrogenase | FAD + L-proline → 1-Pyrroline-5-carboxylate + FADH2 + H+ | cytoplasm | 1.5.-.-, 1.5.99.8 | AYS54_RS01240 | -
Proline dehydrogenase (trans-4-Hydroxy-L-proline) | trans-4-hydroxy-L-proline + FAD ⇌ L-1-Pyrroline-3-hydroxy-5-carboxylate + FADH2 + H+ | cytoplasm | 1.5.99.8 | AYS54_RS01240 | -
urease | H2O + 2 H+ + Urea → CO2 + 2 Ammonium | cytoplasm | 3.5.1.5 | (AYS54_RS01335 and AYS54_RS01340 and AYS54_RS01340) or ((WP_000238762.1 or AYS54_RS01315) and (WP_000357458.1 or AYS54_RS01320) and AYS54_RS01310 and (AYS54_RS01325 or WP_000583093.1)) or AYS54_RS04730 | -

Genes: AYS54_RS00055, AYS54_RS02860, WP_001177249.1, AYS54_RS01205, WP_000827177.1, AYS54_RS02545, AYS54_RS00110, WP_001155103.1, AYS54_RS06080, WP_001158541.1, AYS54_RS04965, WP_000825012.1, AYS54_RS04975, AYS54_RS06430, AYS54_RS04325, WP_001147082.1, WP_000860892.1, AYS54_RS06905, WP_001197140.1, AYS54_RS06750, WP_000404486.1, AYS54_RS01240, AYS54_RS01335, AYS54_RS01340, WP_000238762.1, AYS54_RS01315, WP_000357458.1, AYS54_RS01320, AYS54_RS01310, AYS54_RS01325, WP_000583093.1, AYS54_RS04730

Subsystem: Arginine and proline metabolism